# Xylene degradation - Mesorhizobium sp. J8
KEGG pathway mesj00622
Organism: Mesorhizobium sp. J8 (Prokaryotes > Bacteria > Alphaproteobacteria > Mesorhizobium)
Projected from a reference pathway through KEGG orthologs, so not all of it need apply to this organism.
Class: Metabolism > Xenobiotics biodegradation and metabolism

[Reactions]
  4-Hydroxy-2-oxopentanoate => Pyruvate + Acetaldehyde. Acetaldehyde + Pyruvate <=> 4-Hydroxy-2-oxopentanoate (R00750, EC 4.1.3.39). Catalysed by 4-hydroxy 2-oxovalerate aldolase: MJ8_14720.
  4-Methylcatechol => 2-Hydroxy-5-methyl-cis,cis-muconic semialdehyde. 4-Methylcatechol + Oxygen <=> 2-Hydroxy-5-methyl-cis,cis-muconic semialdehyde (R05295, EC 1.13.11.2). Catalysed by catechol 2,3-dioxygenase: MJ8_25870, MJ8_36390.
  2-Hydroxy-5-methyl-cis,cis-muconate <=> 2-Oxo-5-methyl-cis-muconate (R05389, EC 5.3.2.6). Catalysed by 4-oxalocrotonate tautomerase: MJ8_14970, MJ8_22020, MJ8_59130, MJ8_62750.
  2,3-Dihydroxytoluene => 2-Hydroxy-6-keto-2,4-heptadienoate. 2,3-Dihydroxytoluene + Oxygen <=> 2-Hydroxy-6-keto-2,4-heptadienoate (R04089, EC 1.13.11.2). Catalysed by catechol 2,3-dioxygenase: MJ8_25870, MJ8_36390.
